One subsystem of AGORA2 Streptococcus mutans A19, a genome-scale metabolic model of Streptococcus mutans A19, version 2.01: 6 reactions and 12 genes.

reaction | equation | compartment | EC | gene rule | PMID
D-Glutamate hydro-lyase (cyclizing) | D-Glutamate <=> 5-Oxo-D-proline + H2O | cytosol | - | SMU58_RS02170 or WP_002282827.1 | -
glutamate racemase | D-Glutamate <=> L-glutamate | cytosol | 5.1.1.3 | (SMU58_RS01300 or racE) or I6L88_RS05240 | -
ATP:L-glutamate 1-phosphotransferase | ATP + L-glutamate + H+ <=> ADP + L-Glutamyl 1-phosphate | cytosol | - | SMU58_RS06570 or WP_002262488.1 | -
Glutamine Synthetase | ATP + L-glutamate + Ammonium => ADP + L-glutamine + H+ + phosphate | cytosol | 6.3.1.2 | SMU58_RS06585 | -
L-Glutamate:NADP+ oxidoreductase (transaminating) | 2 L-glutamate + NADP+ <=> 2-Oxoglutarate + L-glutamine + H+ + NADPH | cytosol | 1.4.1.13 | unknown gene and (SMU58_RS07660 or SMU58_RS06595 or SMU58_RS06590) | -
glutamate dehydrogenase (NADP) | L-glutamate + H2O + NADP+ <=> 2-Oxoglutarate + H+ + NADPH + Ammonium | cytosol | 1.4.1.4 | SMU58_RS02440 | -

Subsystem: Glutamate metabolism